SRR9275519.asm1 (Gibbons-Lab/2021_microbiome_course_data): Lipid Metabolism
Organism: an organism or community that the file does not name
8 reactions and 4 genes.
The model file names no subsystems; reactions are grouped by the subsystem or pathway that their identifiers have in BiGG, VMH, KEGG or MetaCyc, so a group may be only a fragment of its pathway.

1. Alkaline phosphatase
   Dihydroxyacetone phosphate + H2O → Dihydroxyacetone + Phosphate  (cytosol)
   Genes: k141_42_39

2. Transport by Glut-5 Transporter into Extracellular Space
   D-Glucarate [extracellular space] ⇌ D-Glucarate [cytosol]

3. Glycerate kinase
   ATP + (R)-Glycerate → 3-Phospho-D-glycerate + ADP + H+  (cytosol)
   Genes: k141_43_39

4. Glycerophosphodiester phosphodiesterase (Glycerophosphocholine)
   Sn-Glycero-3-phosphocholine + H2O → Choline + Glycerol 3-phosphate + H+  (extracellular space)
   Genes: k141_25_26

5. Glycerophosphodiester phosphodiesterase (Glycerophosphoethanolamine)
   Glycerophosphoglycerol + H2O → Glycerol 3-phosphate + Glycerol + H+  (extracellular space)
   Genes: k141_25_26

6. Glycerophosphodiester phosphodiesterase (Glycerophosphoserine)
   Glycerophosphoserine + H2O → Glycerol 3-phosphate + H+ + L-Serine  (extracellular space)
   Genes: k141_25_26

7. Glycerophosphodiester phosphodiesterase (Glycerophosphoglycerol)
   Glycerophosphoglycerol [extracellular space] + H2O [cytosol] → Glycerol 3-phosphate [cytosol] + Glycerol [cytosol] + H+ [cytosol]
   Genes: k141_25_26

8. NAD diphosphatase, peroxisomal
   H2O + Nicotinamide adenine dinucleotide ⇌ AMP + NMN + 2 H+  (cytosol)
   Genes: k141_31_228

Genes: k141_42_39, k141_43_39, k141_25_26, k141_31_228